Reactions with no subsystem in an organism or community that the file does not name (part 1 of 2)
Subsystem of AAA028G02_SEED_model (joshamilton/Hamilton_acI_2017), a genome-scale metabolic model of an organism or community that the file does not name. It holds 198 reactions and 164 genes.

1. aminopeptidase (rxn12636_c0)
   H+ + H2O + met-L-ala-L ⇌ L-Methionine + L-Alanine  (cytosol_0)
   Genes: AAA028G02_CDS_2554 or AAA028G02_CDS_2203 or AAA028G02_CDS_2637

2. aminopeptidase (rxn12644_c0)
   H2O + ala-L-Thr-L ⇌ L-Threonine + L-Alanine  (cytosol_0)
   Genes: AAA028G02_CDS_2637 or AAA028G02_CDS_2554 or AAA028G02_CDS_2203

3. aminopeptidase (rxn12640_c0)
   H2O + ala-L-glu-L ⇌ L-Glutamate + L-Alanine  (cytosol_0)
   Genes: AAA028G02_CDS_2637 or AAA028G02_CDS_2554 or AAA028G02_CDS_2203

4. aminopeptidase (rxn12634_c0)
   H2O + gly-glu-L ⇌ L-Glutamate + Glycine  (cytosol_0)
   Genes: AAA028G02_CDS_2637 or AAA028G02_CDS_2554 or AAA028G02_CDS_2203

5. 4-Hydroxy-L-glutamate:2-oxoglutarate aminotransferase (rxn02339_c0), EC 2.6.1.23
   4-Hydroxy-L-glutamate + 2-Oxoglutarate ⇌ 4-Hydroxy-2-oxoglutarate + L-Glutamate  (cytosol_0)
   Genes: AAA028G02_CDS_2451

6. 10-Formyltetrahydrofolate:L-glutamate ligase (ADP-forming) (rxn01210_c0), EC 6.3.2.17
   10-Formyltetrahydrofolate + ATP + L-Glutamate → H+ + Phosphate + ADP + 10-Formyl-THF-L-glutamate  (cytosol_0)
   Genes: AAA028G02_CDS_2042 and AAA028G02_CDS_2042

7. GramNegativeBiomass auto biomass (biomass0)
   0.010648 Dianteisoheptadecanoylphosphatidylglycerol + 0.00309647 FAD + 0.00309647 2-Demethylmenaquinone 8 + 0.241799 L-Isoleucine + 0.50987 Glycine + 0.010648 Diisoheptadecanoylphosphatidylethanolamine + 0.00309647 NADP + 0.427934 L-Alanine + Protein biosynthesis + 0.0761465 L-Cysteine + 0.010648 Diisoheptadecanoylphosphatidylglycerol + 0.00309647 Zn2+ + 0.0250106 core oligosaccharide lipid A + 35.5403 H2O + 0.127801 L-Methionine + 0.154519 L-Phenylalanine + 0.0160207 dGTP + 0.0250106 Peptidoglycan polymer (n subunits) + 0.120677 L-Tyrosine + 0.00309647 CoA + 0.010648 Dianteisoheptadecanoylphosphatidylethanolamine + 0.00309647 Siroheme + 0.135407 GTP + 0.00309647 Cl- + 0.00309647 5-Methyltetrahydrofolate + 0.184355 L-Proline + 0.0908319 UTP + 0.00309647 Tetrahydrofolate + 0.00309647 Cu2+ + 0.352233 L-Valine + 0.010648 Stearoylcardiolipin (B. subtilis) + 0.00309647 10-Formyltetrahydrofolate + 0.375389 L-Leucine + 0.00309647 Spermidine + 0.00309647 Mn2+ + 0.00309647 Mg + 0.200831 L-Aspartate + 0.211073 L-Threonine + 0.285438 L-Lysine + 0.00309647 Putrescine + 0.00309647 Sulfate + 0.010648 Phosphatidylglycerol dioctadecanoyl + 0.010648 Isoheptadecanoylcardiolipin (B. subtilis) + 0.0792636 L-Histidine + 0.0472019 L-Tryptophan + RNA transcription + 0.00309647 TPP + 0.200831 L-Asparagine + 0.0250106 Bactoprenyl diphosphate + 0.179456 L-Serine + 0.219088 L-Glutamine + DNA replication + 0.00309647 Riboflavin + 0.00309647 Ca2+ + 0.0160207 dCTP + 0.00309647 Fe2+ + 0.010648 Anteisoheptadecanoylcardiolipin (B. subtilis) + 0.00309647 GSH + 0.00309647 Pyridoxal phosphate + 0.00309647 NAD + 0.00309647 Calomide + 0.00309647 Menaquinone 8 + 0.0160207 TTP + 0.00309647 Co2+ + 0.00309647 K+ + 0.0160207 dATP + 0.00309647 Ubiquinone-8 + 40.1102 ATP + 0.00309647 fe3 + 0.00309647 ACP + 0.00309647 S-Adenosyl-L-methionine + 0.0841036 CTP + 0.010648 phosphatidylethanolamine dioctadecanoyl + 0.246697 L-Arginine + 0.00309647 Heme + 0.219088 L-Glutamate → 40 ADP + 0.0250106 Peptidoglycan polymer (n-1 subunits) + 0.00309647 Dimethylbenzimidazole + 40 H+ + 0.00309647 Cobinamide + 0.00309647 apo-ACP + Biomass + 0.484601 PPi + 39.9969 Phosphate  (cytosol_0)

8. Peptidoglycan subunit synthesis (rxn10199_c0)
   Peptidoglycan polymer (n-1 subunits) + Undecaprenyl-diphospho-N-acetylmuramoyl--N-acetylglucosamine-L-ala-D-glu-meso-2-6-diaminopimeloyl-D-ala-D-ala ⇌ Bactoprenyl diphosphate + Peptidoglycan polymer (n subunits)  (cytosol_0)
   Genes: AAA028G02_CDS_1904

9. aminopeptidase (rxn12637_c0), EC 3.4.13.18
   gly-asp-L + H2O ⇌ L-Aspartate + Glycine  (cytosol_0)
   Genes: AAA028G02_CDS_2637 or AAA028G02_CDS_2554 or AAA028G02_CDS_2203

10. Gly-Cys aminopeptidase (rxn12844_c0), EC 3.4.11.2
   Gly-Cys + H2O ⇌ L-Cysteine + Glycine  (cytosol_0)
   Genes: AAA028G02_CDS_2637 or AAA028G02_CDS_2554 or AAA028G02_CDS_2203

11. aminopeptidase (rxn12645_c0)
   gly-asn-L + H2O ⇌ L-Asparagine + Glycine  (cytosol_0)
   Genes: AAA028G02_CDS_2637 or AAA028G02_CDS_2554 or AAA028G02_CDS_2203

12. Gly-Leu aminopeptidase (rxn12845_c0), EC 3.4.11.2
   Gly-Leu + H2O ⇌ L-Leucine + Glycine  (cytosol_0)
   Genes: AAA028G02_CDS_2637 or AAA028G02_CDS_2554 or AAA028G02_CDS_2203

13. aminopeptidase (rxn12641_c0), EC 3.4.13.18
   H2O + L-alanylglycine ⇌ L-Alanine + Glycine  (cytosol_0)
   Genes: AAA028G02_CDS_2637 or AAA028G02_CDS_2554 or AAA028G02_CDS_2203

14. aminopeptidase (rxn12646_c0), EC 3.4.13.18
   H2O + Gly-Gln ⇌ L-Glutamine + Glycine  (cytosol_0)
   Genes: AAA028G02_CDS_2637 or AAA028G02_CDS_2554 or AAA028G02_CDS_2203

15. Gly-Phe aminopeptidase (rxn12846_c0), EC 3.4.11.2
   Gly-Phe + H2O ⇌ L-Phenylalanine + Glycine  (cytosol_0)
   Genes: AAA028G02_CDS_2637 or AAA028G02_CDS_2554 or AAA028G02_CDS_2203

16. Gly-Try aminopeptidase (rxn12847_c0), EC 3.4.11.2
   H2O + Gly-Tyr ⇌ L-Tyrosine + Glycine  (cytosol_0)
   Genes: AAA028G02_CDS_2637 or AAA028G02_CDS_2554 or AAA028G02_CDS_2203

17. aminopeptidase (rxn12635_c0), EC 3.4.13.18
   Gly-Met + H2O ⇌ L-Methionine + Glycine  (cytosol_0)
   Genes: AAA028G02_CDS_2637 or AAA028G02_CDS_2554 or AAA028G02_CDS_2203

18. thiazole phosphate synthesis (rxn09310_c0)
   ATP + 1-deoxy-D-xylulose5-phosphate + L-Tyrosine + L-Cysteine → 4-Hydroxy-benzylalcohol + AMP + 4-Methyl-5--2-phosphoethyl-thiazole + L-Alanine + H2O + CO2 + PPi  (cytosol_0)
   Genes: AAA028G02_CDS_1036 and unknown gene and AAA028G02_CDS_1473 and unknown genes

19. aminopeptidase (rxn12633_c0), EC 3.4.13.18
   H2O + ala-L-asp-L ⇌ L-Aspartate + L-Alanine  (cytosol_0)
   Genes: AAA028G02_CDS_2637 or AAA028G02_CDS_2554 or AAA028G02_CDS_2203

20. aminopeptidase (rxn12642_c0), EC 3.4.13.18
   H2O + Ala-His ⇌ L-Histidine + L-Alanine  (cytosol_0)
   Genes: AAA028G02_CDS_2637 or AAA028G02_CDS_2554 or AAA028G02_CDS_2203

21. aminopeptidase (rxn12639_c0), EC 3.4.13.18
   H2O + Ala-Gln ⇌ L-Glutamine + L-Alanine  (cytosol_0)
   Genes: AAA028G02_CDS_2637 or AAA028G02_CDS_2554 or AAA028G02_CDS_2203

22. O-Succinyl-L-homoserine succinate-lyase (adding cysteine) (rxn01816_c0), EC 2.5.1.48
   Succinate + Cystathionine ⇌ L-Cysteine + O-Succinyl-L-homoserine  (cytosol_0)
   Genes: AAA028G02_CDS_2602

23. 2-Methylpropanoyl-CoA:oxygen 2,3-oxidoreductase (rxn01923_c0), EC 1.3.99.2
   2 Isobutyryl-CoA + O2 → 2 Methacrylyl-CoA + 2 H2O  (cytosol_0)
   Genes: AAA028G02_CDS_1815

24. aldehyde dehydrogenase (glyoxylate, NAD) (rxn05734_c0)
   H2O + Glyoxalate + NAD ⇌ 2 H+ + Oxalate + NADH  (cytosol_0)
   Genes: AAA028G02_CDS_2496 or AAA028G02_CDS_2497

25. 10-methyl-trans-undec-2-enoyl-ACP:NAD+ oxidoreductase (A-specific) (rxn05448_c0), EC 1.3.1.0
   H+ + NADH + 10-methyl-trans-undec-2-enoyl-ACP → NAD + 10-methyl-undecanoyl-ACP  (cytosol_0)
   Genes: AAA028G02_CDS_2353

26. 10-methyl-undecanoyl-ACP:malonyl-[acyl-carrier-protein] C-acyltransferase (decarboxylating) (rxn05425_c0), EC 2.3.1.0
   H+ + Malonyl-acyl-carrierprotein- + 10-methyl-undecanoyl-ACP → 12-methyl-3-oxo-tridecanoyl-ACP + ACP + CO2  (cytosol_0)
   Genes: AAA028G02_CDS_1478 and unknown gene

27. 2-methylpropionyl-CoA:[acyl-carrier-protein] transferase (rxn05408_c0), EC 2.3.1.0
   ACP + Isobutyryl-CoA ⇌ CoA + isobutyryl-ACP  (cytosol_0)
   Genes: AAA028G02_CDS_1477

28. 2-methylpropionyl-ACP:malonyl-[acyl-carrier-protein] C-acyltransferase (decarboxylating) (rxn05409_c0), EC 2.3.1.0
   H+ + Malonyl-acyl-carrierprotein- + isobutyryl-ACP → ACP + CO2 + 4-methyl-3-oxo-pentanoyl-ACP  (cytosol_0)
   Genes: AAA028G02_CDS_1478 and unknown gene

29. 13-methyl-tetra-decanoyl-ACP:[acyl-carrier-protein] transferase (rxn05453_c0), EC 2.3.1.0
   13-methyl-tetra-decanoyl-ACP + CoA ⇌ ACP + fa3coa  (cytosol_0)
   Genes: AAA028G02_CDS_1477

30. isopentadecanoyl-1-acylglycerol-3-phosphate O-acyltransferase (rxn10217_c0), EC 2.3.1.51
   1-isopentadecanoyl-sn-glycerol 3-phosphate + fa3coa → 1,2-diisopentadecanoyl-sn-glycerol 3-phosphate + CoA  (cytosol_0)
   Genes: AAA028G02_CDS_2118 or AAA028G02_CDS_2177 or AAA028G02_CDS_2194

31. isopentadecanoyl-phosphatidate cytidylyltransferase (rxn10223_c0), EC 2.7.7.41
   1,2-diisopentadecanoyl-sn-glycerol 3-phosphate + CTP ⇌ PPi + CDP-1,2-diisopentadecanoylglycerol  (cytosol_0)
   Genes: AAA028G02_CDS_2073

32. isopentadecanoyl-CDPdiacylglycerol:sn-glycerol-3-phosphate 3-phosphatidyltransferase (rxn10262_c0), EC 2.7.8.5
   Glycerol-3-phosphate + CDP-1,2-diisopentadecanoylglycerol ⇌ Diisopentadecanoylphosphatidylglycerophosphate + CMP  (cytosol_0)
   Genes: AAA028G02_CDS_2107 or AAA028G02_CDS_2320 or AAA028G02_CDS_2237

33. 14-methyl-hexa-decanoyl-ACP:[acyl-carrier-protein] transferase (rxn05452_c0), EC 2.3.1.0
   14-methyl-hexa-decanoyl-ACP + CoA ⇌ fa12coa + ACP  (cytosol_0)
   Genes: AAA028G02_CDS_1477

34. anteisoheptadecanoyl-1-acylglycerol-3-phosphate O-acyltransferase (rxn10215_c0), EC 2.3.1.51
   1-anteisoheptadecanoyl-sn-glycerol 3-phosphate + fa12coa → 1,2-dianteisoheptadecanoyl-sn-glycerol 3-phosphate + CoA  (cytosol_0)
   Genes: AAA028G02_CDS_2118 or AAA028G02_CDS_2177 or AAA028G02_CDS_2194

35. anteisoheptadecanoyl-phosphatidate cytidylyltransferase (rxn10221_c0), EC 2.7.7.41
   1,2-dianteisoheptadecanoyl-sn-glycerol 3-phosphate + CTP ⇌ CDP-1,2-dianteisoheptadecanoylglycerol + PPi  (cytosol_0)
   Genes: AAA028G02_CDS_2073

36. anteisoheptadecanoyl-CDPdiacylglycerol:sn-glycerol-3-phosphate 3-phosphatidyltransferase (rxn10260_c0), EC 2.7.8.5
   CDP-1,2-dianteisoheptadecanoylglycerol + Glycerol-3-phosphate ⇌ Dianteisoheptadecanoylphosphatidylglycerophosphate + CMP  (cytosol_0)
   Genes: AAA028G02_CDS_2107 or AAA028G02_CDS_2320 or AAA028G02_CDS_2237

37. stearyl-ACP:[acyl-carrier-protein] transferase (rxn05459_c0), EC 2.3.1.3
   Octodecanoyl-ACP + CoA ⇌ ACP + strcoa  (cytosol_0)
   Genes: AAA028G02_CDS_1477

38. stearoyl-1-acylglycerol-3-phosphate O-acyltransferase (rxn10213_c0), EC 2.3.1.51
   1-octadecanoyl-sn-glycerol 3-phosphate + strcoa → 1,2-dioctadecanoyl-sn-glycerol 3-phosphate + CoA  (cytosol_0)
   Genes: AAA028G02_CDS_2118 or AAA028G02_CDS_2177 or AAA028G02_CDS_2194

39. CDP-diacylglycerol synthetase (n-C18:0) (rxn08311_c0), EC 2.7.7.41
   1,2-dioctadecanoyl-sn-glycerol 3-phosphate + CTP ⇌ CDP-1,2-dioctadecanoylglycerol + PPi  (cytosol_0)
   Genes: AAA028G02_CDS_2073

40. Phosphatidylglycerol synthase (n-C18:0) (rxn09113_c0), EC 2.7.8.5
   CDP-1,2-dioctadecanoylglycerol + Glycerol-3-phosphate ⇌ Phosphatidylglycerophosphate dioctadecanoyl + CMP  (cytosol_0)
   Genes: AAA028G02_CDS_2107 or AAA028G02_CDS_2320 or AAA028G02_CDS_2237

41. 3-methylbutanoyl-CoA:[acyl-carrier-protein] transferase (rxn05383_c0), EC 2.3.1.0
   ACP + Isovaleryl-CoA ⇌ isovaleryl-ACP + CoA  (cytosol_0)
   Genes: AAA028G02_CDS_1477

42. 3-methylbutanoyl-ACP:malonyl-[acyl-carrier-protein] C-acyltransferase (decarboxylating) (rxn05384_c0), EC 2.3.1.0
   H+ + isovaleryl-ACP + Malonyl-acyl-carrierprotein- → 5-methyl-3-oxo-hexanoyl-ACP + ACP + CO2  (cytosol_0)
   Genes: AAA028G02_CDS_1478 and unknown gene

43. 14-methyl-pentadecanoyl-ACP:[acyl-carrier-protein] transferase (rxn05456_c0), EC 2.3.1.0
   14-methyl-pentadecanoyl-ACP + CoA ⇌ ACP + fa6coa  (cytosol_0)
   Genes: AAA028G02_CDS_1477

44. isohexadecanoyl-1-acylglycerol-3-phosphate O-acyltransferase (rxn10219_c0), EC 2.3.1.51
   1-isohexadecanoyl-sn-glycerol 3-phosphate + fa6coa → 1,2-diisohexadecanoyl-sn-glycerol 3-phosphate + CoA  (cytosol_0)
   Genes: AAA028G02_CDS_2118 or AAA028G02_CDS_2177 or AAA028G02_CDS_2194

45. isohexadecanoyl-phosphatidate cytidylyltransferase (rxn10225_c0), EC 2.7.7.41
   1,2-diisohexadecanoyl-sn-glycerol 3-phosphate + CTP ⇌ CDP-1,2-diisohexadecanoylglycerol + PPi  (cytosol_0)
   Genes: AAA028G02_CDS_2073

46. isohexadecanoyl-CDPdiacylglycerol:sn-glycerol-3-phosphate 3-phosphatidyltransferase (rxn10264_c0), EC 2.7.8.5
   CDP-1,2-diisohexadecanoylglycerol + Glycerol-3-phosphate ⇌ Diisohexadecanoylphosphatidylglycerophosphate + CMP  (cytosol_0)
   Genes: AAA028G02_CDS_2107 or AAA028G02_CDS_2320 or AAA028G02_CDS_2237

47. 12-methyl-tridecanoyl-ACP:[acyl-carrier-protein] transferase (rxn05455_c0), EC 2.3.1.0
   12-methyl-tridecanoyl-ACP + CoA ⇌ ACP + fa1coa  (cytosol_0)
   Genes: AAA028G02_CDS_1477

48. isotetradecanoyl-1-acylglycerol-3-phosphate O-acyltransferase (rxn10216_c0), EC 2.3.1.51
   1-isotetradecanoyl-sn-glycerol 3-phosphate + fa1coa → CoA + 1,2-diisotetradecanoyl-sn-glycerol 3-phosphate  (cytosol_0)
   Genes: AAA028G02_CDS_2118 or AAA028G02_CDS_2177 or AAA028G02_CDS_2194

49. isotetradecanoyl-phosphatidate cytidylyltransferase (rxn10222_c0), EC 2.7.7.41
   1,2-diisotetradecanoyl-sn-glycerol 3-phosphate + CTP ⇌ CDP-1,2-diisotetradecanoylglycerol + PPi  (cytosol_0)
   Genes: AAA028G02_CDS_2073

50. isotetradecanoyl-CDPdiacylglycerol:sn-glycerol-3-phosphate 3-phosphatidyltransferase (rxn10261_c0), EC 2.7.8.5
   Glycerol-3-phosphate + CDP-1,2-diisotetradecanoylglycerol ⇌ Diisotetradecanoylphosphatidylglycerophosphate + CMP  (cytosol_0)
   Genes: AAA028G02_CDS_2107 or AAA028G02_CDS_2320 or AAA028G02_CDS_2237

51. 12-methyl-tetra-decanoyl-ACP:[acyl-carrier-protein] transferase (rxn05451_c0), EC 2.3.1.0
   12-methyl-tetra-decanoyl-ACP + CoA ⇌ ACP + fa4coa  (cytosol_0)
   Genes: AAA028G02_CDS_1477

52. anteisopentadecanoyl-1-acylglycerol-3-phosphate O-acyltransferase (rxn10218_c0), EC 2.3.1.51
   fa4coa + 1-anteisopentadecanoyl-sn-glycerol 3-phosphate → 1,2-dianteisopentadecanoyl-sn-glycerol 3-phosphate + CoA  (cytosol_0)
   Genes: AAA028G02_CDS_2118 or AAA028G02_CDS_2177 or AAA028G02_CDS_2194

53. anteisopentadecanoyl-phosphatidate cytidylyltransferase (rxn10224_c0), EC 2.7.7.41
   1,2-dianteisopentadecanoyl-sn-glycerol 3-phosphate + CTP ⇌ PPi + CDP-1,2-dianteisopentadecanoylglycerol  (cytosol_0)
   Genes: AAA028G02_CDS_2073

54. anteisopentadecanoyl-CDPdiacylglycerol:sn-glycerol-3-phosphate 3-phosphatidyltransferase (rxn10263_c0), EC 2.7.8.5
   Glycerol-3-phosphate + CDP-1,2-dianteisopentadecanoylglycerol ⇌ Dianteisopentadecanoylphosphatidylglycerophosphate + CMP  (cytosol_0)
   Genes: AAA028G02_CDS_2107 or AAA028G02_CDS_2320 or AAA028G02_CDS_2237

55. 2-methylbutanoyl-CoA:[acyl-carrier-protein] transferase (rxn05358_c0), EC 2.3.1.0
   ACP + 2-Methylbutyryl-CoA ⇌ 2-methylbutyryl-ACP + CoA  (cytosol_0)
   Genes: AAA028G02_CDS_1477

56. 4-methyl-3-oxo-hexanoyl-ACP:malonyl-[acyl-carrier-protein] C-acyltransferase (decarboxylating) (rxn05359_c0), EC 2.3.1.0
   H+ + 2-methylbutyryl-ACP + Malonyl-acyl-carrierprotein- → 4-methyl-3-oxo-hexanoyl-ACP + ACP + CO2  (cytosol_0)
   Genes: AAA028G02_CDS_1478 and unknown gene

57. tetradecanoyl-ACP:[acyl-carrier-protein] transferase (rxn05457_c0), EC 2.3.1.1
   CoA + Myristoyl-ACP ⇌ ACP + Myristoyl-CoA  (cytosol_0)
   Genes: AAA028G02_CDS_1477

58. myristoyl-1-acylglycerol-3-phosphate O-acyltransferase (rxn10212_c0), EC 2.3.1.51
   1-tetradecanoyl-sn-glycerol 3-phosphate + Myristoyl-CoA → 1,2-ditetradecanoyl-sn-glycerol 3-phosphate + CoA  (cytosol_0)
   Genes: AAA028G02_CDS_2118 or AAA028G02_CDS_2177 or AAA028G02_CDS_2194

59. CDP-diacylglycerol synthetase (n-C14:0) (rxn08307_c0), EC 2.7.7.41
   1,2-ditetradecanoyl-sn-glycerol 3-phosphate + CTP ⇌ CDP-1,2-ditetradecanoylglycerol + PPi  (cytosol_0)
   Genes: AAA028G02_CDS_2073

60. Phosphatidylglycerol synthase (n-C14:0) (rxn09109_c0), EC 2.7.8.5
   CDP-1,2-ditetradecanoylglycerol + Glycerol-3-phosphate ⇌ Phosphatidylglycerophosphate ditetradecanoyl + CMP  (cytosol_0)
   Genes: AAA028G02_CDS_2107 or AAA028G02_CDS_2320 or AAA028G02_CDS_2237

61. 15-methyl-hexa-decanoyl-ACP:[acyl-carrier-protein] transferase (rxn05454_c0), EC 2.3.1.0
   15-methyl-hexa-decanoyl-ACP + CoA ⇌ ACP + fa11coa  (cytosol_0)
   Genes: AAA028G02_CDS_1477

62. isoheptadecanoyl-1-acylglycerol-3-phosphate O-acyltransferase (rxn10214_c0), EC 2.3.1.51
   fa11coa + 1-isoheptadecanoyl-sn-glycerol 3-phosphate → 1,2-diisoheptadecanoyl-sn-glycerol 3-phosphate + CoA  (cytosol_0)
   Genes: AAA028G02_CDS_2118 or AAA028G02_CDS_2177 or AAA028G02_CDS_2194

63. isoheptadecanoyl-phosphatidate cytidylyltransferase (rxn10220_c0), EC 2.7.7.41
   1,2-diisoheptadecanoyl-sn-glycerol 3-phosphate + CTP ⇌ CDP-1,2-diisoheptadecanoylglycerol + PPi  (cytosol_0)
   Genes: AAA028G02_CDS_2073

64. isoheptadecanoyl-CDPdiacylglycerol:sn-glycerol-3-phosphate 3-phosphatidyltransferase (rxn10259_c0), EC 2.7.8.5
   CDP-1,2-diisoheptadecanoylglycerol + Glycerol-3-phosphate ⇌ Diisoheptadecanoylphosphatidylglycerophosphate + CMP  (cytosol_0)
   Genes: AAA028G02_CDS_2107 or AAA028G02_CDS_2320 or AAA028G02_CDS_2237

65. 4-methyl-3-oxo-hexanoyl-ACP:NADP+ oxidoreductase (rxn05360_c0), EC 1.1.1.0
   4-methyl-3-oxo-hexanoyl-ACP + H+ + NADPH ⇌ NADP + 4-methyl-3-hydroxy-hexanoyl-ACP  (cytosol_0)
   Genes: AAA028G02_CDS_2354 or AAA028G02_CDS_1776 or AAA028G02_CDS_1824 or AAA028G02_CDS_1678 or AAA028G02_CDS_1992 or AAA028G02_CDS_1421

66. 5-methyl-3-oxo-hexanoyl-ACP:NADP+ oxidoreductase (rxn05385_c0), EC 1.1.1.0
   5-methyl-3-oxo-hexanoyl-ACP + H+ + NADPH ⇌ NADP + 5-methyl-3-hydroxy-hexanoyl-ACP  (cytosol_0)
   Genes: AAA028G02_CDS_2354 or AAA028G02_CDS_1776 or AAA028G02_CDS_1824 or AAA028G02_CDS_1678 or AAA028G02_CDS_1992 or AAA028G02_CDS_1421

67. 4-methyl-3-oxo-pentanoyl-ACP:NADP+ oxidoreductase (rxn05410_c0), EC 1.1.1.0
   H+ + 4-methyl-3-oxo-pentanoyl-ACP + NADPH ⇌ NADP + 4-methyl-3-hydroxy-pentanoyl-ACP  (cytosol_0)
   Genes: AAA028G02_CDS_2354 or AAA028G02_CDS_1776 or AAA028G02_CDS_1824 or AAA028G02_CDS_1678 or AAA028G02_CDS_1992 or AAA028G02_CDS_1421

68. 12-methyl-3-oxo-tridecanoyl-ACP:NADP+ oxidoreductase (rxn05426_c0), EC 1.1.1.0
   12-methyl-3-oxo-tridecanoyl-ACP + H+ + NADPH ⇌ NADP + 12-methyl-3-hydroxy-tridecanoyl-ACP  (cytosol_0)
   Genes: AAA028G02_CDS_2354 or AAA028G02_CDS_1776 or AAA028G02_CDS_1824 or AAA028G02_CDS_1678 or AAA028G02_CDS_1992 or AAA028G02_CDS_1421

69. NCAIR synthetase and NCAIR mutase (rxn05229_c0)
   ATP + AIR + H2CO3 → 5'-Phosphoribosyl-4-carboxy-5-aminoimidazole + H+ + Phosphate + ADP  (cytosol_0)
   Genes: AAA028G02_CDS_2486 and AAA028G02_CDS_2487

70. 3-Oxooctodecanoyl-ACP:malonyl-[acyl-carrier-protein] C-acyltransferase (decarboxylating) (rxn05460_c0), EC 2.3.1.0
   H+ + hexadecanoyl-acp + Malonyl-acyl-carrierprotein- → ACP + CO2 + 3-Oxooctodecanoyl-ACP  (cytosol_0)
   Genes: AAA028G02_CDS_1478 and unknown gene

71. 3-Hydroxyoctodecanoyl-ACP:NADP+ oxidoreductase (rxn05461_c0), EC 1.1.1.0
   H+ + 3-Oxooctodecanoyl-ACP + NADPH ⇌ NADP + 3-Hydroxyoctodecanoyl-ACP  (cytosol_0)
   Genes: AAA028G02_CDS_2354 or AAA028G02_CDS_1776 or AAA028G02_CDS_1824 or AAA028G02_CDS_1678 or AAA028G02_CDS_1992 or AAA028G02_CDS_1421

72. 2-Methyl-3-oxopropanoate:NAD+ oxidoreductase (CoA-propanoylating) (rxn00671_c0), EC 1.2.1.27
   3-Oxo-2-methylpropanoate + NAD + CoA ⇌ Propionyl-CoA + CO2 + NADH  (cytosol_0)
   Genes: AAA028G02_CDS_2621

73. NAD kinase (dTTP) (rxn10060_c0), EC 2.7.1.23
   TTP + NAD ⇌ NADP + dTDP  (cytosol_0)
   Genes: AAA028G02_CDS_2333

74. 12-methyl-trans-tetra-dec-2-enoyl-ACP:NAD+ oxidoreductase (A-specific) (rxn05437_c0), EC 1.3.1.0
   H+ + NADH + 12-methyl-trans-tetra-dec-2-enoyl-ACP → 12-methyl-tetra-decanoyl-ACP + NAD  (cytosol_0)
   Genes: AAA028G02_CDS_2353

75. 12-methyl-tetra-decanoyl-ACP:malonyl-[acyl-carrier-protein] C-acyltransferase (decarboxylating) (rxn05379_c0), EC 2.3.1.0
   12-methyl-tetra-decanoyl-ACP + H+ + Malonyl-acyl-carrierprotein- → ACP + CO2 + 14-methyl-3-oxo-hexa-decanoyl-ACP  (cytosol_0)
   Genes: AAA028G02_CDS_1478 and unknown gene

76. 14-methyl-3-oxo-hexa-decanoyl-ACP:NADP+ oxidoreductase (rxn05380_c0), EC 1.1.1.0
   H+ + 14-methyl-3-oxo-hexa-decanoyl-ACP + NADPH ⇌ 14-methyl-3-hydroxy-hexa-decanoyl-ACP + NADP  (cytosol_0)
   Genes: AAA028G02_CDS_2354 or AAA028G02_CDS_1776 or AAA028G02_CDS_1824 or AAA028G02_CDS_1678 or AAA028G02_CDS_1992 or AAA028G02_CDS_1421

77. myristoyl-lipoteichoic acid synthesis (n=24), linked, N-acetylglucosamine substituted (rxn10308_c0), EC 2.7.8.-
   Myristoyllipoteichoic acid (n=24), linked, unsubstituted + 24 UDP-N-acetylglucosamine ⇌ 24 UDP + Myristoyllipoteichoic acid (n=24), linked, N-acetyl-D-glucosamine  (cytosol_0)
   Genes: AAA028G02_CDS_2020

78. FACOAL150(ISO) (rxn05249_c0), EC 6.2.1.3
   H+ + ATP + CoA + fa3 → AMP + PPi + fa3coa  (cytosol_0)
   Genes: AAA028G02_CDS_2173 or AAA028G02_CDS_1777

79. Undecaprenyl-diphospho-N-acetylmuramoyl-(N-acetylglucosamine)- (rxn03409_c0), EC 6.3.1.2
   ATP + NH3 + Undecaprenyl-diphospho-N-acetylmuramoyl--N-acetylglucosamine-L-ala-D-glu-meso-2-6-diaminopimeloyl-D-ala-D-ala → H+ + Phosphate + Undecaprenyl-diphospho-N-acetylmuramoyl-(N-acetylglucosamine)-L-alanyl-D-glutaminyl-meso-2,6-diaminopimeloyl-D-alanyl-D-alanine + ADP  (cytosol_0)
   Genes: AAA028G02_CDS_385 or AAA028G02_CDS_2191

80. Protein biosynthesis (rxn13782_c0)
   → Protein biosynthesis  (cytosol_0)
   Genes: AAA028G02_CDS_1623 and AAA028G02_CDS_2560 and AAA028G02_CDS_2559 and AAA028G02_CDS_2564 and AAA028G02_CDS_2472 and AAA028G02_CDS_1900 and (AAA028G02_CDS_2386 or AAA028G02_CDS_1856) and AAA028G02_CDS_2562 and AAA028G02_CDS_2474 and AAA028G02_CDS_2473 and unknown gene and AAA028G02_CDS_2666 and AAA028G02_CDS_2234 and AAA028G02_CDS_2506 and AAA028G02_CDS_2347 and AAA028G02_CDS_2051 and AAA028G02_CDS_2466 and AAA028G02_CDS_2568 and AAA028G02_CDS_1484 and AAA028G02_CDS_2069 and unknown gene and AAA028G02_CDS_2550 and AAA028G02_CDS_2348 and AAA028G02_CDS_2057 and AAA028G02_CDS_2342 and unknown gene and AAA028G02_CDS_2557 and AAA028G02_CDS_2282 and AAA028G02_CDS_2254 and AAA028G02_CDS_2544 and AAA028G02_CDS_2475 and AAA028G02_CDS_1922 and AAA028G02_CDS_2543 and AAA028G02_CDS_2457 and AAA028G02_CDS_2123 and AAA028G02_CDS_2351 and AAA028G02_CDS_2350 and (AAA028G02_CDS_794 or AAA028G02_CDS_1728) and AAA028G02_CDS_1940 and AAA028G02_CDS_2551 and AAA028G02_CDS_2471 and unknown genes and AAA028G02_CDS_1902 and AAA028G02_CDS_2567 and AAA028G02_CDS_2566 and AAA028G02_CDS_2445 and AAA028G02_CDS_2465 and AAA028G02_CDS_1808 and AAA028G02_CDS_2476 and AAA028G02_CDS_2565 and AAA028G02_CDS_2561 and AAA028G02_CDS_2058 and AAA028G02_CDS_2558 and AAA028G02_CDS_2253 and AAA028G02_CDS_2256 and AAA028G02_CDS_1509 and (AAA028G02_CDS_2647 or AAA028G02_CDS_2041) and AAA028G02_CDS_2056 and AAA028G02_CDS_2455 and AAA028G02_CDS_2563 and AAA028G02_CDS_2094 and AAA028G02_CDS_2470 and (AAA028G02_CDS_2569 or AAA028G02_CDS_2477) and AAA028G02_CDS_1488 and unknown gene and AAA028G02_CDS_2549 and AAA028G02_CDS_1899 and AAA028G02_CDS_2458 and unknown gene and AAA028G02_CDS_2660 and AAA028G02_CDS_2469 and AAA028G02_CDS_2552 and unknown gene and AAA028G02_CDS_2140 and AAA028G02_CDS_2547 and AAA028G02_CDS_2052

81. anteisoheptadecanoyl-lipoteichoic acid synthesis (n=24), linked, N-acetylglucosamine substituted (rxn10311_c0), EC 2.7.8.-
   24 UDP-N-acetylglucosamine + Anteisoheptadecanoyllipoteichoic acid (n=24), linked, unsubstituted ⇌ 24 UDP + Anteisoheptadecanoyllipoteichoic acid (n=24), linked, N-acetyl-D-glucosamine  (cytosol_0)
   Genes: AAA028G02_CDS_2020

82. trans-Octodec-2-enoyl-ACP:NAD+ oxidoreductase (A-specific) (rxn05464_c0), EC 1.3.1.0
   H+ + NADH + trans-Octodec-2-enoyl-ACP → Octodecanoyl-ACP + NAD  (cytosol_0)
   Genes: AAA028G02_CDS_2353

83. DNA replication (rxn13783_c0)
   → DNA replication  (cytosol_0)
   Genes: AAA028G02_CDS_1929 and AAA028G02_CDS_1928 and unknown genes and AAA028G02_CDS_1487 and (AAA028G02_CDS_2417 or AAA028G02_CDS_2449) and AAA028G02_CDS_797 and AAA028G02_CDS_1901 and AAA028G02_CDS_2325 and unknown gene and AAA028G02_CDS_1878 and AAA028G02_CDS_2326 and AAA028G02_CDS_1404 and AAA028G02_CDS_1880 and AAA028G02_CDS_1923 and AAA028G02_CDS_1994 and AAA028G02_CDS_2518 and AAA028G02_CDS_1925 and AAA028G02_CDS_2280 and unknown gene and AAA028G02_CDS_1471 and unknown gene

84. 13-methyl-trans-tetra-dec-2-enoyl-ACP:NAD+ oxidoreductase (A-specific) (rxn05443_c0), EC 1.3.1.0
   H+ + NADH + 13-methyl-trans-tetra-dec-2-enoyl-ACP → 13-methyl-tetra-decanoyl-ACP + NAD  (cytosol_0)
   Genes: AAA028G02_CDS_2353

85. 13-methyl-tetra-decanoyl-ACP:malonyl-[acyl-carrier-protein] C-acyltransferase (decarboxylating) (rxn05404_c0), EC 2.3.1.0
   13-methyl-tetra-decanoyl-ACP + H+ + Malonyl-acyl-carrierprotein- → 15-methyl-3-oxo-hexa-decanoyl-ACP + ACP + CO2  (cytosol_0)
   Genes: AAA028G02_CDS_1478 and unknown gene

86. 15-methyl-3-oxo-hexa-decanoyl-ACP:NADP+ oxidoreductase (rxn05405_c0), EC 1.1.1.0
   15-methyl-3-oxo-hexa-decanoyl-ACP + H+ + NADPH ⇌ NADP + 15-methyl-3-hydroxy-hexa-decanoyl-ACP  (cytosol_0)
   Genes: AAA028G02_CDS_2354 or AAA028G02_CDS_1776 or AAA028G02_CDS_1824 or AAA028G02_CDS_1678 or AAA028G02_CDS_1992 or AAA028G02_CDS_1421

87. 1-octadec-7-enoyl-sn-glycerol 3-phosphate O-acyltransferase (n-C18:1) (rxn08089_c0), EC 2.3.1.51
   1-octadec-11-enoyl-sn-glycerol 3-phosphate + Octadecenoyl-ACP → ACP + 1,2-dioctadec-11-enoyl-sn-glycerol 3-phosphate  (cytosol_0)
   Genes: AAA028G02_CDS_2118 or AAA028G02_CDS_2177 or AAA028G02_CDS_2194

88. CDP-diacylglycerol synthetase (n-C18:1) (rxn08312_c0), EC 2.7.7.41
   1,2-dioctadec-11-enoyl-sn-glycerol 3-phosphate + CTP ⇌ CDP-1,2-dioctadec-11-enoylglycerol + PPi  (cytosol_0)
   Genes: AAA028G02_CDS_2073

89. Phosphatidylglycerol synthase (n-C18:1) (rxn09114_c0), EC 2.7.8.5
   CDP-1,2-dioctadec-11-enoylglycerol + Glycerol-3-phosphate ⇌ Phosphatidylglycerophosphate dioctadec-11-enoyl + CMP  (cytosol_0)
   Genes: AAA028G02_CDS_2107 or AAA028G02_CDS_2320 or AAA028G02_CDS_2237

90. 6-methyl-trans-oct-2-enoyl-ACP:NAD+ oxidoreductase (A-specific) (rxn05434_c0), EC 1.3.1.0
   H+ + NADH + 6-methyl-trans-oct-2-enoyl-ACP → 6-methyl-octanoyl-ACP + NAD  (cytosol_0)
   Genes: AAA028G02_CDS_2353

91. 6-methyl-octanoyl-ACP:malonyl-[acyl-carrier-protein] C-acyltransferase (decarboxylating) (rxn05367_c0), EC 2.3.1.0
   H+ + 6-methyl-octanoyl-ACP + Malonyl-acyl-carrierprotein- → ACP + CO2 + 8-methyl-3-oxo-decanoyl-ACP  (cytosol_0)
   Genes: AAA028G02_CDS_1478 and unknown gene